A KEGG organism pathway
Organism: Aeromonas hydrophila subsp. hydrophila AL09-71 (Prokaryotes > Bacteria > other Gammaproteobacteria > Aeromonas)
Genes are placed on KEGG's reference pathway by orthology. The organism may not use every step.

Interactions and regulation (reference wiring, genes placed by orthology):
- Sulfate/Thiosulfate is linked to the complex of V428_03265 [cysA] + V428_03260 [cysW] + V428_03255 [cysU] (relation type not given).
- Orthophosphate is linked to the complex of V428_15670 [pstB] + V428_15675 [pstA] + V428_15680 [pstC] + V428_06860 [pstS] (relation type not given).
- Tungstate is linked to the complex of V428_17155 [tupC] + V428_17150 [tupB] + V428_17145 [tupA] (relation type not given).
- Nitrate/Nitrite/Cyanate is linked to the complex of V428_18860 [nrtC] + V428_18865 [nrtB] + V428_18870 [nrtA] (relation type not given).
- Orthophosphoric monoester is linked to the complex of V428_22940 [phnC] + V428_22945 [phnE] + V428_22935 [phnD] (relation type not given).
- L-Arginine is linked to the complex of V428_03515 [artP] + V428_03525 [artQ] + artM + V428_03520 [artI] (relation type not given).
- Thiamine is linked to the complex of V428_04650 [thiQ] + thiP + tbpA (relation type not given).
- Fe3+ is linked to the complex of V428_03500 [afuC]/V428_10750 [afuC] + V428_03495 [afuB]/V428_10745 [afuB] + V428_03490 [afuA]/V428_10755 [afuA] (relation type not given).
- Molybdate is linked to the complex of V428_09060 [modC] + V428_09055 [modB] + V428_09050 [modA] (relation type not given).
- L-Cystine is linked to the complex of V428_14875 [tcyC] + V428_14880 [tcyB] + V428_14885 [tcyA] (relation type not given).
- Putrescine is linked to the complex of V428_22735 [potI] + V428_22745 [potG] + V428_22750 [potF]/V428_22755 [potF] + V428_22740 [potH] (relation type not given).
- L-Arginine/L-Ornithine is linked to the complex of V428_09505 [aotP] + V428_09515 [aotQ] + V428_09520 [aotM] + V428_09510 [aotJ] (relation type not given).
- S-Methyl-L-cysteine is linked to the complex of V428_23290 [yxeO] + V428_23295 [yxeN] + V428_23300 [yxeM] (relation type not given).
- Maltose/Maltodextrin is linked to the complex of V428_09430 [malK] + malG + malF + malE (relation type not given).
- Betaine/Choline/L-Proline is linked to the complex of V428_18690 [proV] + V428_18685 [proW] + proX (relation type not given).
- Galactose oligosaccharide/Cyclomaltodextrin/Maltodextrin is linked to V428_09430 [malK] (relation type not given).
- L-Valine/L-Leucine/L-Isoleucine is linked to the complex of livF + livG + livM + V428_00645 [livH] + V428_00650 [livK] (relation type not given).
- Melibiose/Raffinose/Isomaltotriose is linked to V428_21790 [msmE] (relation type not given).
- Mannitol/D-Sorbitol is linked to V428_09430 [malK] (relation type not given).
- D-Methionine is linked to the complex of metN + V428_04840 [metI] + metQ/V428_14725 [metQ] (relation type not given).
- Oligopeptide is linked to the complex of V428_14340 [oppF] + oppD + V428_14355 [oppC] + oppB + V428_13330 [oppA] group (V428_13330 [oppA], V428_14365 [oppA], V428_15865 [oppA], V428_20055 [oppA]) (relation type not given).
- alpha,alpha-Trehalose/Maltose is linked to V428_09430 [malK] (relation type not given).
- Phospholipid is linked to the complex of V428_21675 [mlaF] + V428_21680 [mlaE] + V428_21690 [mlaC] + V428_21685 [mlaD] + V428_21695 [mlaB] (relation type not given).
- D-Glucose/D-Mannose is linked to V428_00775 [gtsA] (relation type not given).
- Adenosine/Inosine/Uridine is linked to the complex of V428_01200 [bmpA] + V428_01180 [nupC] + V428_01195 [nupA] + V428_01185 [nupB] (relation type not given).
- L-Arabinose is linked to the complex of araG + araH + V428_10590 [araF] (relation type not given).
- Methyl beta-D-galactoside is linked to the complex of V428_22555 [mglA] + mglC + V428_22560 [mglB] (relation type not given).
- AI-2/D-Ribose/D-Xylose is linked to the complex of V428_11735 [rbsA] + rbsC + V428_11725 [rbsB] (relation type not given).
- myo-Inositol is linked to the complex of V428_15260 [iatA] + V428_15255 [iatP] + V428_15265 [ibpA] (relation type not given).

Genes:
- V428_03245: sulfate transporter subunit [K23163]
- V428_03255: sulfate transporter [K02046]
- V428_03260: sulfate ABC transporter permease [K02047]
- V428_03265: sulfate ABC transporter ATP-binding protein [K02045; EC 7.3.2.3]
- V428_17145: tungsten ABC transporter substrate-binding protein [K05772]
- V428_17150: ABC transporter permease [K05773]
- V428_17155: ABC transporter ATP-binding protein [K06857; EC 7.3.2.6]
- V428_18870: nitrate ABC transporter substrate-binding protein [K15576]
- V428_18865: nitrate ABC transporter permease [K15577]
- V428_18860: nitrate ABC transporter ATP-binding protein [K15578; EC 7.3.2.4]
- V428_09050: molybdate ABC transporter substrate-binding protein [K02020]
- V428_09055: molybdenum ABC transporter permease [K02018]
- V428_09060: molybdenum ABC transporter ATP-binding protein [K02017; EC 7.3.2.5]
- V428_03490: iron ABC transporter substrate-binding protein [K02012]
- V428_10755: phosphonate ABC transporter substrate-binding protein [K02012]
- V428_03495: iron ABC transporter permease [K02011]
- V428_10745: phosphonate ABC transporter permease [K02011]
- V428_03500: ABC transporter [K02010; EC 7.2.2.7]
- V428_10750: phosphonate ABC transporter ATP-binding protein [K02010; EC 7.2.2.7]
- tbpA (V428_04660): thiamine ABC transporter substrate-binding protein [K02064]
- thiP (V428_04655): thiamine ABC transporter permease [K02063]
- V428_04650: thiamine ABC transporter ATP-binding protein [K02062; EC 7.6.2.15]
- V428_22750: spermidine/putrescine ABC transporter substrate-binding protein [K11073]
- V428_22755: spermidine/putrescine ABC transporter substrate-binding protein [K11073]
- V428_22735: spermidine/putrescine ABC transporter permease [K11074]
- V428_22740: spermidine/putrescine ABC transporter permease [K11075]
- V428_22745: transporter [K11076; EC 7.6.2.16]
- proX (V428_18680): glycine/betaine ABC transporter substrate-binding protein [K02002]
- V428_18685: glycine/betaine ABC transporter permease [K02001]
- V428_18690: glycine/betaine ABC transporter ATP-binding protein [K02000; EC 7.6.2.9]
- malE (V428_09415): sugar ABC transporter substrate-binding protein [K10108]
- malF (V428_09420): maltose transporter membrane protein [K10109]
- malG (V428_09425): maltose transporter permease [K10110]
- V428_09430: ABC transporter [K10111; EC 7.5.2.-]
- V428_21790: sugar ABC transporter substrate-binding protein [K10117]
- V428_21690: toluene tolerance protein [K07323]
- V428_21685: ABC transporter substrate-binding protein [K02067]
- V428_21680: ABC transporter permease [K02066]
- V428_21695: anti-anti-sigma factor [K07122]
- V428_21675: ABC transporter ATP-binding protein [K02065]
- V428_01200: membrane protein [K07335]
- V428_01185: sugar ABC transporter permease [K23535]
- V428_01180: sugar ABC transporter permease [K23536]
- V428_01195: heme ABC transporter ATP-binding protein [K23537]
- V428_00775: sugar ABC transporter substrate-binding protein [K17315]
- V428_11725: D-ribose transporter subunit RbsB [K10439]
- rbsC (V428_11730): ribose ABC transporter permease [K10440]
- V428_11735: sugar ABC transporter ATP-binding protein [K10441; EC 7.5.2.7]
- V428_11740: D-ribose pyranase [K06726; EC 5.4.99.62]
- V428_10590: sugar ABC transporter substrate-binding protein [K10537]
- araH (V428_10600): L-arabinose transporter permease [K10538]
- araG (V428_10595): L-arabinose transporter ATP-binding protein [K10539; EC 7.5.2.12]
- V428_22560: sugar ABC transporter substrate-binding protein [K10540]
- mglC (V428_22550): beta-methylgalactoside transporter permease [K10541]
- V428_22555: sugar ABC transporter ATP-binding protein [K10542; EC 7.5.2.11]
- V428_15265: sugar ABC transporter substrate-binding protein [K17208]
- V428_15255: sugar ABC transporter permease [K17209]
- V428_15260: D-ribose transporter ATP-binding protein [K17210]
- V428_06860: phosphate-binding protein [K02040]
- V428_15680: phosphate ABC transporter permease [K02037]
- V428_15675: phosphate ABC transporter permease [K02038]
- V428_15670: phosphate ABC transporter ATP-binding protein [K02036; EC 7.3.2.1]
- V428_22935: phosphonate ABC transporter substrate-binding protein [K02044]
- V428_22945: phosphonate ABC transporter permease [K02042]
- V428_22940: phosphonate ABC transporter [K02041; EC 7.3.2.2]
- V428_03520: arginine ABC transporter substrate-binding protein [K09997]
- artM (V428_03530): arginine transporter permease subunit ArtM [K09998]
- V428_03525: ABC transporter [K09999]
- V428_03515: arginine ABC transporter ATP-binding protein [K10000; EC 7.4.2.1]
- V428_14885: amino acid ABC transporter substrate-binding protein [K02424]
- V428_14880: cysteine ABC transporter permease [K10009]
- V428_14875: ATP-binding protein [K10010; EC 7.4.2.1]
- V428_23300: amino acid ABC transporter substrate-binding protein [K16961]
- V428_23295: ABC transporter permease [K16962]
- V428_23290: amino acid ABC transporter ATP-binding protein [K16963]
- V428_09510: nickel transporter [K10022]
- V428_09520: amino acid ABC transporter permease [K10023]
- V428_09515: ABC transporter [K10024]
- V428_09505: amino acid transporter [K10025; EC 7.4.2.1]
- V428_00650: leucine ABC transporter substrate-binding protein [K01999]
- V428_00645: branched-chain amino acid transporter permease subunit LivH [K01997]
- livM (V428_00640): leucine/isoleucine/valine transporter permease subunit [K01998]
- livG (V428_00635): leucine/isoleucine/valine transporter ATP-binding subunit [K01995]
- livF (V428_00630): leucine/isoleucine/valine transporter ATP-binding subunit [K01996]
- metQ (V428_04835): DL-methionine transporter substrate-binding subunit [K02073]
- V428_14725: membrane protein [K02073]
- V428_04840: methionine ABC transporter permease [K02072]
- metN (V428_04845): DL-methionine transporter ATP-binding subunit [K02071]
- V428_13330: peptide ABC transporter substrate-binding protein [K15580]
- V428_14365: peptide ABC transporter substrate-binding protein [K15580]
- V428_15865: peptide ABC transporter substrate-binding protein [K15580]
- V428_20055: peptide ABC transporter substrate-binding protein [K15580]
- oppB (V428_14360): oligopeptide transporter permease [K15581]
- V428_14355: peptide ABC transporter permease [K15582]
- oppD (V428_14350): oligopeptide transporter ATP-binding component [K15583]
- V428_14340: peptide ABC transporter ATP-binding protein [K10823]
- V428_10455: peptide ABC transporter substrate-binding protein [K19226]
- V428_10450: peptide ABC transporter permease [K19227]
- V428_10445: peptide ABC transporter permease [K19228]
- V428_10435: peptide ABC transporter ATP-binding protein [K19229]
- V428_10430: peptide ABC transporter ATP-binding protein [K19230]
- V428_15915: peptide ABC transporter substrate-binding protein [K13893]

Name of this pathway: ABC transporters - Aeromonas hydrophila subsp. hydrophila AL09-71
KEGG pathway ahr02010
Class: Environmental Information Processing > Membrane transport
